bin39.mdl (vicru93/Community-scale-metabolic-modelling-in-AD): Cysteine and methionine metabolism
Organism: an organism or community that the file does not name
17 reactions and 27 genes.
The model file names no subsystems; reactions are grouped by the subsystem or pathway that their identifiers have in BiGG, VMH, KEGG or MetaCyc, so a group may be only a fragment of its pathway.

1. acetyl-CoA:L-serine O-acetyltransferase, EC 2.3.1.30
   Acetyl-CoA + L-Serine → CoA + O-Acetyl-L-serine  (cytosol)
   Genes: bin39.fa_assembly.RAST.CDS.3543 and bin39.fa_assembly.RAST.CDS.214 and bin39.fa_assembly.RAST.CDS.214_mRNA and bin39.fa_assembly.RAST.CDS.3543_mRNA
   Rhea 24563; KEGG R00586; MetaNetX MNXR104275

2. O3-acetyl-L-serine:hydrogen-sulfide 2-amino-2-carboxyethyltransferase, EC 2.5.1.47, 2.5.1.65
   H2S + O-Acetyl-L-serine → Acetate + L-Cysteine  (cytosol)
   Genes: bin39.fa_assembly.RAST.CDS.975 and bin39.fa_assembly.RAST.CDS.975_mRNA
   Rhea 14832; KEGG R00897; MetaNetX MNXR97007

3. L-Cysteine:2-oxoglutarate aminotransferase, EC 2.6.1.1, 2.6.1.3
   2-Oxoglutarate + L-Cysteine ⇌ L-Glutamate + Mercaptopyruvate  (cytosol)
   Genes: bin39.fa_assembly.RAST.CDS.2275 and bin39.fa_assembly.RAST.CDS.3635 and bin39.fa_assembly.RAST.CDS.3635_mRNA and bin39.fa_assembly.RAST.CDS.2275_mRNA and bin39.fa_assembly.RAST.CDS.2346
   Rhea 17444; KEGG R00895; MetaNetX MNXR96990

4. L-Cysteate:2-oxoglutarate aminotransferase, EC 2.6.1.1
   2-Oxoglutarate + L-Cysteate ⇌ L-Glutamate + 3-Sulfopyruvate  (cytosol)
   Genes: bin39.fa_assembly.RAST.CDS.2275 and bin39.fa_assembly.RAST.CDS.3635 and bin39.fa_assembly.RAST.CDS.3635_mRNA and bin39.fa_assembly.RAST.CDS.2275_mRNA and bin39.fa_assembly.RAST.CDS.2346
   KEGG R02433; MetaNetX MNXR95161

5. O-Succinyl-L-homoserine succinate-lyase (adding cysteine), EC 4.2.99.9, 2.5.1.48
   L-Cysteine + O-Succinyl-L-homoserine → Succinate + H+ + (2R)-2-azaniumyl-4-{[(2R)-2-azaniumyl-2-carboxylatoethyl]sulfanyl}butanoate  (cytosol)
   Genes: bin39.fa_assembly.RAST.CDS.2154 and bin39.fa_assembly.RAST.CDS.1493
   Rhea 20400, 20398; KEGG R03260; MetaNetX MNXR104380

6. 5-Methylthio-5-deoxy-D-ribose-1-phosphate ketol-isomerase, EC 5.3.1.23
   methylthioribose-1-phosphate ⇌ methylthioribulose-1-phosphate  (cytosol)
   Genes: bin39.fa_assembly.RAST.CDS.506 and bin39.fa_assembly.RAST.CDS.506_mRNA
   Rhea 19992, 19990; KEGG R04420; MetaNetX MNXR101759

7. O-acetyl-L-homoserine:hydrogen sulfide S-(3-amino-3-carboxypropyl)transferase, EC 2.5.1.49, 4.2.99.10
   H2S + O-Acetyl-L-homoserine → Acetate + Homocysteine  (cytosol)
   Genes: bin39.fa_assembly.RAST.CDS.2154 and bin39.fa_assembly.RAST.CDS.1493
   Rhea 27825; KEGG R01287; MetaNetX MNXR138035, MNXR95631

8. 5-Methyltetrahydrofolate:L-homocysteine S-methyltransferase, EC 2.1.1.13
   Homocysteine + 5-Methyltetrahydrofolate ⇌ L-Methionine + Tetrahydrofolate  (cytosol)
   Genes: bin39.fa_assembly.RAST.CDS.1663_mRNA and bin39.fa_assembly.RAST.CDS.1663
   Rhea 11173, 11175; KEGG R00946; MetaNetX MNXR139019, MNXR141853

9. ATP:L-methionine S-adenosyltransferase, EC 2.5.1.6
   H2O + ATP + L-Methionine → Phosphate + PPi + S-Adenosyl-L-methionine + H+  (cytosol)
   Genes: bin39.fa_assembly.RAST.CDS.1950 and bin39.fa_assembly.RAST.CDS.1950_mRNA
   Rhea 21083, 21081; KEGG R00177; MetaNetX MNXR101407

10. S-adenosyl-L-methionine carboxy-lyase [(5-deoxy-5-adenosyl)(3-aminopropyl)methylsulfonium-forming], EC 4.1.1.50
   S-Adenosyl-L-methionine + H+ → CO2 + S-Adenosylmethioninamine  (cytosol)
   Rhea 15982, 15984; KEGG R00178; MetaNetX MNXR95455

11. S-Adenosylmethioninamine:putrescine 3-aminopropyltransferase, EC 2.5.1.16
   S-Adenosylmethioninamine + Putrescine → H+ + 5-Methylthioadenosine + Spermidine  (cytosol)
   Rhea 12724; KEGG R01920; MetaNetX MNXR95860

12. S-adenosyl-L-methionine methylthioadenosine-lyase (1-aminocyclopropane-1-carboxylate-forming), EC 4.4.1.14
   H+ + 5-Methylthioadenosine + 1-Aminocyclopropane-1-carboxylate → S-Adenosyl-L-methionine  (cytosol)
   Rhea 21745, 21747; KEGG R00179; MetaNetX MNXR95394

13. L-methionine:oxidized-thioredoxin S-oxidoreductase, EC 1.8.4.14, 1.8.4.13
   H2O + L-Methionine + trdox ⇌ L-Methionine S-oxide + trdrd  (cytosol)
   Genes: (bin39.fa_assembly.RAST.CDS.1652 and bin39.fa_assembly.RAST.CDS.3264) or (bin39.fa_assembly.RAST.CDS.1449 and bin39.fa_assembly.RAST.CDS.1449_mRNA)
   KEGG R02025; MetaNetX MNXR101484

14. O-acetyl-L-homoserine acetate-lyase (L-homocysteine forming)
   H2S2O3 + O-Acetyl-L-homoserine + trdrd → Acetate + H+ + Sulfite + Homocysteine + trdox  (cytosol)
   Genes: bin39.fa_assembly.RAST.CDS.2154 and bin39.fa_assembly.RAST.CDS.1493
   KEGG R02026; MetaNetX MNXR95622, MNXR138033

15. S-Adenosyl-L-homocysteine hydrolase, EC 3.3.1.1
   H2O + S-Adenosyl-homocysteine → Homocysteine + Adenosine  (cytosol)
   Genes: bin39.fa_assembly.RAST.CDS.1157_mRNA and bin39.fa_assembly.RAST.CDS.1157
   Rhea 21711; KEGG R00192; MetaNetX MNXR95492, MNXR138021

16. Succinyl-CoA:L-homoserine O-succinyltransferase, EC 2.3.1.46
   Succinyl-CoA + L-Homoserine → CoA + O-Succinyl-L-homoserine  (cytosol)
   Genes: bin39.fa_assembly.RAST.CDS.2155 and bin39.fa_assembly.RAST.CDS.2155_mRNA
   Rhea 22009, 22011; KEGG R01777; MetaNetX MNXR100741

17. O4-succinyl-L-homoserine:hydrogen sulfide S-(3-amino-3-carboxypropyl)transferase, EC 2.5.1.-, 2.5.1.48
   H2S + O-Succinyl-L-homoserine → Succinate + Homocysteine  (cytosol)
   Genes: bin39.fa_assembly.RAST.CDS.2154 and bin39.fa_assembly.RAST.CDS.1493
   Rhea 27829; KEGG R01288; MetaNetX MNXR104382, MNXR138828

Genes: bin39.fa_assembly.RAST.CDS.3543, bin39.fa_assembly.RAST.CDS.214, bin39.fa_assembly.RAST.CDS.214_mRNA, bin39.fa_assembly.RAST.CDS.3543_mRNA, bin39.fa_assembly.RAST.CDS.975, bin39.fa_assembly.RAST.CDS.975_mRNA, bin39.fa_assembly.RAST.CDS.506, bin39.fa_assembly.RAST.CDS.506_mRNA, bin39.fa_assembly.RAST.CDS.2154, bin39.fa_assembly.RAST.CDS.1493, bin39.fa_assembly.RAST.CDS.1950, bin39.fa_assembly.RAST.CDS.1950_mRNA, bin39.fa_assembly.RAST.CDS.2275, bin39.fa_assembly.RAST.CDS.3635, bin39.fa_assembly.RAST.CDS.3635_mRNA, bin39.fa_assembly.RAST.CDS.2275_mRNA, bin39.fa_assembly.RAST.CDS.2346, bin39.fa_assembly.RAST.CDS.1652, bin39.fa_assembly.RAST.CDS.3264, bin39.fa_assembly.RAST.CDS.1449, bin39.fa_assembly.RAST.CDS.1449_mRNA, bin39.fa_assembly.RAST.CDS.1663_mRNA, bin39.fa_assembly.RAST.CDS.1663, bin39.fa_assembly.RAST.CDS.1157_mRNA, bin39.fa_assembly.RAST.CDS.1157, bin39.fa_assembly.RAST.CDS.2155, bin39.fa_assembly.RAST.CDS.2155_mRNA